One subsystem of SRR9219993.asm1 (Gibbons-Lab/2021_microbiome_course_data), a genome-scale metabolic model of an organism or community that the file does not name: 60 reactions and 123 genes.
The model file names no subsystems; reactions are grouped by the subsystem or pathway that their identifiers have in BiGG, VMH, KEGG or MetaCyc, so a group may be only a fragment of its pathway.

reaction | equation | compartment | EC | gene rule | PMID
ATP synthase (four protons for one ATP) (periplasm) | ADP [cytosol] + 4 H+ [periplasm] + Phosphate [cytosol] <=> ATP [cytosol] + H2O [cytosol] + 3 H+ [cytosol] | several | 3.6.3.14 | (k141_151_10 and k141_151_11 and k141_151_12 and k141_151_13 and k141_151_14 and k141_151_15 and k141_151_16 and k141_151_9) or (k141_151_10 and k141_151_11 and k141_151_12 and k141_151_13 and k141_151_14 and k141_151_15 and k141_151_16 and k141_151_8 and k141_151_9) | -
Calcium transport via ABC system | ATP [cytosol] + Calcium [extracellular space] + H2O [cytosol] => ADP [cytosol] + Calcium [cytosol] + H+ [cytosol] + Phosphate [cytosol] | several | 3.6.3.8 | k141_532_112 | -
CYO1b | 2 Ferrocytochrome c C42H53FeN8O6S2 + 0.5 O2 => 2 Ferricytochrome c C42H52FeN8O6S2 + H2O | cytosol | - | k141_557_61 and k141_557_62 | -
Cytochrome oxidase bd (ubiquinol-8: 2 protons) | 2 H+ [cytosol] + 0.5 O2 [cytosol] + Ubiquinol-8 [cytosol] => H2O [cytosol] + 2 H+ [extracellular space] + Ubiquinone-8 [cytosol] | several | - | k141_1315_172 or (k141_1304_22 and k141_1315_172) or (k141_1315_171 and k141_1315_172 and k141_557_60 and k141_557_61 and k141_557_62 and k141_557_63 and k141_557_64) or (k141_1315_172 and k141_1850_21 and k141_557_60 and k141_557_61 and k141_557_62 and k141_557_63 and k141_557_64) | -
Cytochrome oxidase bd (ubiquinol-8: 2 protons) (periplasm) | 2 H+ [cytosol] + 0.5 O2 [cytosol] + Ubiquinol-8 [cytosol] => H2O [cytosol] + 2 H+ [periplasm] + Ubiquinone-8 [cytosol] | several | - | (k141_1315_171 and k141_1315_172) or (k141_1315_172 and k141_1850_21) or (k141_1850_20 and k141_1850_21) or (k141_1315_171 and k141_1315_172 and k141_1315_173) | -
Cytochrome oxidase bo3 (ubiquinol-8: 4 protons) (periplasm) | 4 H+ [cytosol] + 0.5 O2 [cytosol] + Ubiquinol-8 [cytosol] => H2O [cytosol] + 4 H+ [periplasm] + Ubiquinone-8 [cytosol] | several | - | k141_557_60 and k141_557_61 and k141_557_62 and k141_557_63 | -
Cytochrome c oxidase aa3  2 protons1 electron    periplasm | 2 Ferrocytochrome c C42H53FeN8O6S2 [cytosol] + 2 H+ [cytosol] + 0.5 O2 [cytosol] => 2 Ferricytochrome c C42H52FeN8O6S2 [cytosol] + H2O [cytosol] + 2 H+ [periplasm] | several | - | k141_557_61 and k141_557_62 | -
Formate dehydrogenase (quinone-8) (periplasm) | Formate [periplasm] + 2 H+ [cytosol] + Ubiquinone-8 [cytosol] => CO2 [periplasm] + H+ [periplasm] + Ubiquinol-8 [cytosol] | several | - | (k141_1997_23 and k141_2906_2) or (k141_1997_22 and k141_1997_23 and k141_1997_24) or (k141_1997_22 and k141_1997_23 and k141_415_63) or (k141_415_63 and k141_415_64 and k141_415_65) | -
Formate dehydrogenase (quinone-8) (periplasm) | Formate [periplasm] + 2 H+ [cytosol] + Ubiquinone-8 [cytosol] => CO2 [cytosol] + H+ [periplasm] + Ubiquinol-8 [cytosol] | several | 1.2.2.1 | (k141_1997_23 and k141_1997_24 and k141_2906_2) or (k141_415_63 and k141_415_64 and k141_415_65) | -
Glycerol-3-phosphate dehydrogenase (ubiquinone-8) | Glycerol 3-phosphate + Ubiquinone-8 => Dihydroxyacetone phosphate + Ubiquinol-8 | cytosol | - | k141_1835_85 or k141_2053_2 or (k141_3640_7 and k141_3640_8) or (k141_3640_7 and k141_3640_8 and k141_3640_9) | -
Glucose dehydrogenase (ubiquinone-8 as acceptor) (periplasm) | D-Glucose [periplasm] + H2O [periplasm] + Ubiquinone-8 [cytosol] => D-Gluconate [periplasm] + H+ [periplasm] + Ubiquinol-8 [cytosol] | several | - | k141_1346_240 or k141_3367_68 | -
Hydrogenase (ubiquinone-8: 2 protons) (periplasm) | Hydrogen [cytosol] + 2 H+ [cytosol] + Ubiquinone-8 [cytosol] => 2 H+ [periplasm] + Ubiquinol-8 [cytosol] | several | - | (k141_1850_26 and k141_1850_27) or (k141_232_67 and k141_232_70) or (k141_1850_25 and k141_1850_26 and k141_1850_27) or (k141_232_67 and k141_232_68 and k141_232_69 and k141_232_70) or (k141_1262_4 and k141_1262_5 and k141_1262_6 and k141_1262_7 and k141_1262_8 and k141_1262_9) or (k141_1262_4 and k141_1262_5 and k141_1262_7 and k141_1262_8 and k141_1262_9 and k141_896_24) | -
D-lactate dehydrogenase | D-Lactate + Ubiquinone-8 => Pyruvate + Ubiquinol-8 | cytosol | - | k141_1323_6 or (k141_523_34 and k141_523_35 and k141_523_36) | -
Pyruvate oxidase | H2O + Pyruvate + Ubiquinone-8 => Acetate + CO2 + Ubiquinol-8 | cytosol | - | k141_3367_104 | -
L-Lactate dehydrogenase (ubiquinone) | L-Lactate + Ubiquinone-8 => Pyruvate + Ubiquinol-8 | cytosol | 1.1.2.3 | k141_3201_74 or (k141_2949_2 and k141_2949_3 and k141_2949_4) | -
NADH dehydrogenase (ubiquinone-8 & 3 protons) (periplasm) | 4 H+ [cytosol] + NADH [cytosol] + Ubiquinone-8 [cytosol] => 3 H+ [periplasm] + NAD+ [cytosol] + Ubiquinol-8 [cytosol] | several | 1.6.5.3 | (k141_152_29 and k141_152_30 and k141_152_31 and k141_152_32 and k141_152_33 and k141_152_34 and k141_152_36 and k141_152_37 and k141_152_38 and k141_152_39 and k141_152_40) or (k141_152_28 and k141_152_29 and k141_152_30 and k141_152_31 and k141_152_32 and k141_152_33 and k141_152_34 and k141_152_35 and k141_152_36 and k141_152_37 and k141_152_38 and k141_152_39 and k141_152_40) | -
NADH dehydrogenase (ubiquinone-8 ) | H+ + NADH + Ubiquinone-8 => NAD+ + Ubiquinol-8 | cytosol | - | k141_1304_8 or k141_1346_163 or k141_151_34 or k141_152_28 or k141_3169_150 or k141_3169_51 or (k141_152_28 and k141_152_29 and k141_152_30 and k141_152_31 and k141_152_32 and k141_152_33 and k141_152_34 and k141_152_35 and k141_152_36 and k141_152_37 and k141_152_38 and k141_152_39 and k141_152_40 and k141_1997_100) or (k141_152_28 and k141_152_29 and k141_152_30 and k141_152_31 and k141_152_32 and k141_152_33 and k141_152_34 and k141_152_35 and k141_152_36 and k141_152_37 and k141_152_38 and k141_152_39 and k141_152_40 and k141_3169_51) | -
NADPH Quinone Reductase (Ubiquinone-8) | H+ + NADPH + Ubiquinone-8 => NADP+ + Ubiquinol-8 | cytosol | - | k141_1091_27 or k141_1304_8 or k141_232_38 | -
NAD transhydrogenase | NAD+ + NADPH => NADH + NADP+ | cytosol | 1.6.1.1, 1.6.1.2, 1.6.1.3 | k141_1997_100 or k141_2015_17 or (k141_2015_17 and k141_2015_18) | -
Nitrate reductase (Ubiquinol-8) | 2 H+ [cytosol] + Nitrate [cytosol] + Ubiquinol-8 [cytosol] => H2O [cytosol] + 2 H+ [extracellular space] + Nitrite [cytosol] + Ubiquinone-8 [cytosol] | several | - | k141_2082_43 or (k141_415_53 and k141_415_55 and k141_415_56) | -
Nitrite Reductase (NADH) | 5 H+ + 3 NADH + Nitrite => 2 H2O + 3 NAD+ + Ammonium | cytosol | 1.7.1.15, 1.7.1.4 | k141_1835_29 or (k141_1835_29 and k141_1835_30) | -
Nitrate reductase (Ubiquinol-8) (periplasm) | 2 H+ [cytosol] + Nitrate [cytosol] + Ubiquinol-8 [cytosol] => H2O [cytosol] + 2 H+ [periplasm] + Nitrite [cytosol] + Ubiquinone-8 [cytosol] | several | - | (k141_2082_43 and k141_2082_44 and k141_2082_45 and k141_2082_46) or (k141_415_53 and k141_415_54 and k141_415_55 and k141_415_56) | -
Polyphosphate kinase | ATP + Phosphate => ADP + Diphosphate | cytosol | - | k141_896_9 | -
Polyphosphate kinase | ATP + Diphosphate => ADP + Inorganic triphosphate | cytosol | - | k141_896_9 | -
Quinol monooxygenase (Ubiquinol-8) | 2 O2 + Ubiquinol-8 => 2 H+ + 2 Superoxide anion + Ubiquinone-8 | cytosol | - | k141_232_37 | -
Succinate dehyrdogenase | FADH2 + Ubiquinone-8 => FAD + Ubiquinol-8 | cytosol | - | k141_1346_159 or (k141_1315_143 and k141_1315_144 and k141_1315_145 and k141_1315_146) | -
Succinate dehydrogenase (irreversible) | Ubiquinone-8 + Succinate => Fumarate + Ubiquinol-8 | cytosol | - | (k141_1315_145 and k141_1315_146) or (k141_1315_143 and k141_1315_145 and k141_1315_146) or (k141_1315_143 and k141_1315_144 and k141_1315_145 and k141_1315_146) | -
Tetrathionate Dehydrogenase ubiquinone 8  periplasm | Ubiquinol-8 [cytosol] + Tetrathionate [periplasm] => 2 H+ [periplasm] + Ubiquinone-8 [cytosol] + 2 Thiosulfate [periplasm] | several | - | k141_2015_34 and k141_2198_52 | -
Thiosulfate Dehydrogenase menaquinone 8  periplasm | 2 H+ [periplasm] + Menaquinol 8 [cytosol] + Thiosulfate [periplasm] => Hydrogen sulfide [periplasm] + 2 H+ [cytosol] + Menaquinone 8 [cytosol] + Sulfite [periplasm] | several | - | k141_1304_15 and k141_2916_52 and k141_2916_53 | -
Formate Dehydrogenase (menaquinone-8) (periplasm) | Formate [periplasm] + 2 H+ [cytosol] + Menaquinone 8 [cytosol] => CO2 [periplasm] + H+ [periplasm] + Menaquinol 8 [cytosol] | several | - | (k141_1997_23 and k141_2906_2) or (k141_1997_22 and k141_1997_23 and k141_1997_24) or (k141_1997_22 and k141_1997_23 and k141_415_63) or (k141_415_63 and k141_415_64 and k141_415_65) | -
Cytochrome oxidase bd (menaquinol-8: 2 protons) (periplasm) | 2 H+ [cytosol] + Menaquinol 8 [cytosol] + 0.5 O2 [cytosol] => H2O [cytosol] + 2 H+ [periplasm] + Menaquinone 8 [cytosol] | several | - | (k141_1315_171 and k141_1315_172) or (k141_1850_20 and k141_1850_21) or (k141_1304_22 and k141_1304_23 and k141_1315_171 and k141_1315_172) | -
Formate Dehydrogenase (menaquinone-8) (periplasm) | Formate [periplasm] + 2 H+ [cytosol] + Menaquinone 8 [cytosol] => CO2 [cytosol] + H+ [periplasm] + Menaquinol 8 [cytosol] | several | 1.2.2.1 | (k141_1997_23 and k141_1997_24 and k141_2906_2) or (k141_415_63 and k141_415_64 and k141_415_65) | -
Dimethyl sulfoxide reductase (Menaquinol 8) (periplasm) | Dimethyl sulfoxide [periplasm] + Menaquinol 8 [cytosol] => Dimethyl sulfide [periplasm] + H2O [periplasm] + Menaquinone 8 [cytosol] | several | - | k141_2015_31 or k141_2916_257 or (k141_1304_14 and k141_1304_15) or (k141_2916_257 and k141_2916_258) or (k141_1304_13 and k141_1304_14 and k141_1304_15) or (k141_1304_14 and k141_2015_30 and k141_2015_32) | -
Glycerol-3-phosphate dehydrogenase (menaquinone-8) | Glycerol 3-phosphate + Menaquinone 8 => Dihydroxyacetone phosphate + Menaquinol 8 | cytosol | - | k141_1835_85 or (k141_3640_7 and k141_3640_8) or (k141_3640_7 and k141_3640_8 and k141_3640_9) | -
Nitrate reductase (Menaquinol-8) | 2 H+ [cytosol] + Menaquinol 8 [cytosol] + Nitrate [cytosol] => H2O [cytosol] + 2 H+ [extracellular space] + Menaquinone 8 [cytosol] + Nitrite [cytosol] | several | - | k141_2082_43 and k141_415_53 and k141_415_55 and k141_415_56 | -
Hydrogenase (menaquinone8: 2 protons) (periplasm) | Hydrogen [cytosol] + 2 H+ [cytosol] + Menaquinone 8 [cytosol] => 2 H+ [periplasm] + Menaquinol 8 [cytosol] | several | - | (k141_1850_26 and k141_1850_27) or (k141_232_67 and k141_232_70) or (k141_1850_25 and k141_1850_26 and k141_1850_27) or (k141_232_67 and k141_232_68 and k141_232_69 and k141_232_70) | -
Nitrate reductase (Menaquinol-8) (periplasm) | 2 H+ [cytosol] + Menaquinol 8 [cytosol] + Nitrate [cytosol] => H2O [cytosol] + 2 H+ [periplasm] + Menaquinone 8 [cytosol] + Nitrite [cytosol] | several | - | (k141_2082_43 and k141_2082_44) or (k141_2082_43 and k141_2082_44 and k141_2082_46) or (k141_2082_43 and k141_2082_44 and k141_2082_45 and k141_2082_46) or (k141_415_53 and k141_415_54 and k141_415_55 and k141_415_56) | -
L-Lactate dehydrogenase (menaquinone) | L-Lactate + Menaquinone 8 => Menaquinol 8 + Pyruvate | cytosol | 1.1.2.3 | k141_3201_74 or (k141_2949_2 and k141_2949_3 and k141_2949_4) | -
Quinol monooxygenase (menaquinol 8) | Menaquinol 8 + 2 O2 => 2 H+ + Menaquinone 8 + 2 Superoxide anion | cytosol | - | k141_232_37 | -
NADH dehydrogenase (menaquinone-8 & 0 protons) | H+ + Menaquinone 8 + NADH => Menaquinol 8 + NAD+ | cytosol | - | k141_1346_163 or k141_151_34 or k141_3169_150 or k141_3169_51 or (k141_1262_4 and k141_152_28 and k141_152_29 and k141_152_30 and k141_152_31 and k141_152_32 and k141_152_35 and k141_152_36 and k141_152_38 and k141_152_39) or (k141_152_28 and k141_152_29 and k141_152_30 and k141_152_31 and k141_152_32 and k141_152_33 and k141_152_34 and k141_152_35 and k141_152_36 and k141_152_37 and k141_152_38 and k141_152_39 and k141_152_40 and k141_1997_100) or (k141_152_28 and k141_152_29 and k141_152_30 and k141_152_31 and k141_152_32 and k141_152_33 and k141_152_34 and k141_152_35 and k141_152_36 and k141_152_37 and k141_152_38 and k141_152_39 and k141_152_40 and k141_3169_51) | -
Tetrathionate Dehydrogenase menaquinone 8  periplasm | Menaquinol 8 [cytosol] + Tetrathionate [periplasm] => 2 H+ [periplasm] + Menaquinone 8 [cytosol] + 2 Thiosulfate [periplasm] | several | - | k141_2015_34 and k141_2198_52 | -
NADH dehydrogenase (menaquinone-8 & 3 protons) (periplasm) | 4 H+ [cytosol] + Menaquinone 8 [cytosol] + NADH [cytosol] => 3 H+ [periplasm] + Menaquinol 8 [cytosol] + NAD+ [cytosol] | several | 1.6.5.3 | (k141_152_29 and k141_152_30 and k141_152_31 and k141_152_32 and k141_152_33 and k141_152_34 and k141_152_36 and k141_152_37 and k141_152_38 and k141_152_39 and k141_152_40) or (k141_152_28 and k141_152_29 and k141_152_30 and k141_152_31 and k141_152_32 and k141_152_33 and k141_152_34 and k141_152_35 and k141_152_36 and k141_152_37 and k141_152_38 and k141_152_39 and k141_152_40) | -
Trimethylamine N-oxide reductase (menaquinol 8) (periplasm) | H+ [periplasm] + Menaquinol 8 [cytosol] + Trimethylamine N-oxide [periplasm] => H2O [periplasm] + Menaquinone 8 [cytosol] + Trimethylamine [periplasm] | several | - | k141_2916_257 or (k141_2916_257 and k141_2916_258) or (k141_3169_157 and k141_3169_158) | -
NADPH Quinone Reductase (Menaquinone-8) | H+ + Menaquinone 8 + NADPH => Menaquinol 8 + NADP+ | cytosol | - | k141_232_38 or k141_3169_150 or (k141_152_35 and k141_896_45) | -
Thiosulfate Dehydrogenase Demethylmenaquinol 8  periplasm | 2-Demethylmenaquinol 8 [cytosol] + 2 H+ [periplasm] + Thiosulfate [periplasm] => 2-Demethylmenaquinone 8 [cytosol] + Hydrogen sulfide [periplasm] + 2 H+ [cytosol] + Sulfite [periplasm] | several | - | k141_1304_15 and k141_2916_52 and k141_2916_53 | -
Glycerol-3-phosphate dehydrogenase (demethylmenaquinone-8) | 2-Demethylmenaquinone 8 + Glycerol 3-phosphate => 2-Demethylmenaquinol 8 + Dihydroxyacetone phosphate | cytosol | 1.1.99.5 | (k141_3640_7 and k141_3640_8) or (k141_3640_7 and k141_3640_8 and k141_3640_9) | -
Dimethyl sulfoxide reductase (Demethylmenaquinol 8) (periplasm) | 2-Demethylmenaquinol 8 [cytosol] + Dimethyl sulfoxide [periplasm] => 2-Demethylmenaquinone 8 [cytosol] + Dimethyl sulfide [periplasm] + H2O [periplasm] | several | - | k141_2015_31 or k141_2916_257 or (k141_1304_14 and k141_1304_15) or (k141_2916_257 and k141_2916_258) or (k141_1304_13 and k141_1304_14 and k141_1304_15) | -
Hydrogenase (Demethylmenaquinone-8: 2 protons) (periplasm) | 2-Demethylmenaquinone 8 [cytosol] + Hydrogen [cytosol] + 2 H+ [cytosol] => 2-Demethylmenaquinol 8 [cytosol] + 2 H+ [periplasm] | several | 1.18.99.1 | (k141_1850_26 and k141_1850_27) or (k141_232_67 and k141_232_70) or (k141_1850_25 and k141_1850_26 and k141_1850_27) or (k141_232_67 and k141_232_68 and k141_232_69 and k141_232_70) | -
Tetrathionate Dehydrogenase Demethylmenaquinol 8 periplasm | 2-Demethylmenaquinol 8 [cytosol] + Tetrathionate [periplasm] => 2-Demethylmenaquinone 8 [cytosol] + 2 H+ [periplasm] + 2 Thiosulfate [periplasm] | several | - | k141_2015_34 and k141_2198_52 | -
NADH dehydrogenase (demethylmenaquinone-8 & 3 protons) (periplasm) | 2-Demethylmenaquinone 8 [cytosol] + 4 H+ [cytosol] + NADH [cytosol] => 2-Demethylmenaquinol 8 [cytosol] + 3 H+ [periplasm] + NAD+ [cytosol] | several | 1.6.5.3 | (k141_152_29 and k141_152_30 and k141_152_31 and k141_152_32 and k141_152_33 and k141_152_34 and k141_152_36 and k141_152_37 and k141_152_38 and k141_152_39 and k141_152_40) or (k141_152_28 and k141_152_29 and k141_152_30 and k141_152_31 and k141_152_32 and k141_152_33 and k141_152_34 and k141_152_35 and k141_152_36 and k141_152_37 and k141_152_38 and k141_152_39 and k141_152_40) | -
Trimethylamine N-oxide reductase (demethylmenaquinol 8) (periplasm) | 2-Demethylmenaquinol 8 [cytosol] + H+ [periplasm] + Trimethylamine N-oxide [periplasm] => 2-Demethylmenaquinone 8 [cytosol] + H2O [periplasm] + Trimethylamine [periplasm] | several | - | k141_2916_257 or (k141_2916_257 and k141_2916_258) or (k141_3169_157 and k141_3169_158) | -
NADH dehydrogenase (demethylmenaquinone-8 & 0 protons) | 2-Demethylmenaquinone 8 + H+ + NADH => 2-Demethylmenaquinol 8 + NAD+ | cytosol | - | k141_1346_163 or k141_151_34 or k141_3169_150 or k141_3169_51 or (k141_1262_4 and k141_152_28 and k141_152_29 and k141_152_30 and k141_152_31 and k141_152_32 and k141_152_35 and k141_152_36 and k141_152_38 and k141_152_39) or (k141_152_28 and k141_152_29 and k141_152_30 and k141_152_31 and k141_152_32 and k141_152_33 and k141_152_34 and k141_152_35 and k141_152_36 and k141_152_37 and k141_152_38 and k141_152_39 and k141_152_40 and k141_1997_100) or (k141_152_28 and k141_152_29 and k141_152_30 and k141_152_31 and k141_152_32 and k141_152_33 and k141_152_34 and k141_152_35 and k141_152_36 and k141_152_37 and k141_152_38 and k141_152_39 and k141_152_40 and k141_3169_51) | -
NADPH Quinone Reductase (2-Demethylmenaquinone-8) | 2-Demethylmenaquinone 8 + H+ + NADPH => 2-Demethylmenaquinol 8 + NADP+ | cytosol | - | k141_232_38 | -
Thiosulfate Dehydrogenase ubiquinone 8  periplasm | 2 H+ [periplasm] + Ubiquinol-8 [cytosol] + Thiosulfate [periplasm] => Hydrogen sulfide [periplasm] + 2 H+ [cytosol] + Ubiquinone-8 [cytosol] + Sulfite [periplasm] | several | - | k141_1304_15 and k141_2916_52 and k141_2916_53 | -
NAD(P) transhydrogenase | 2 H+ [extracellular space] + NADH [cytosol] + NADP+ [cytosol] => 2 H+ [cytosol] + NAD+ [cytosol] + NADPH [cytosol] | several | 1.6.1.1 | k141_1997_100 | -
NAD(P) transhydrogenase (periplasm) | 2 H+ [periplasm] + NADH [cytosol] + NADP+ [cytosol] => 2 H+ [cytosol] + NAD+ [cytosol] + NADPH [cytosol] | several | 1.6.1.1 | k141_1997_100 or (k141_2015_17 and k141_2015_18) | -
Thioredoxin reductase (NADPH) | H+ + NADPH + Oxidized thioredoxin => NADP+ + Reduced thioredoxin | cytosol | 1.6.4.5, 1.8.1.9 | k141_1107_9 or k141_1304_21 or k141_1315_50 or k141_299_6 or k141_432_11 or k141_775_3 or (k141_1304_21 and k141_1330_54) or (k141_1304_21 and k141_299_6) or (k141_1304_21 and k141_775_3) or (k141_432_11 and k141_775_3) | -
Trithionate Reductase | Ubiquinol-8 [cytosol] + Trithionate [extracellular space] => 4 H+ [cytosol] + Ubiquinone-8 [cytosol] + Sulfite [extracellular space] + Thiosulfate [extracellular space] | several | - | k141_2015_34 and k141_2198_52 | -
Crotonobetainyl-CoA: carnitine CoA transferase | L-Carnitine + Crotonobetainyl-CoA <=> L-Carnitinyl-CoA + Crotonobetaine | cytosol | 2.8.3.21 | k141_1346_155 | -
Carnityl-CoA dehydratse | L-Carnitinyl-CoA <=> Crotonobetainyl-CoA + H2O | cytosol | 4.2.1.149 | k141_1346_153 | -

Genes: k141_151_10, k141_151_11, k141_151_12, k141_151_13, k141_151_14, k141_151_15, k141_151_16, k141_151_9, k141_151_8, k141_532_112, k141_1346_155, k141_1346_153, k141_557_61, k141_557_62, k141_1315_172, k141_1304_22, k141_1315_171, k141_557_60, k141_557_63, k141_557_64, k141_1850_21, k141_1850_20, k141_1304_23, k141_1315_173, k141_2015_31, k141_2916_257, k141_1304_14, k141_1304_15, k141_2916_258, k141_1304_13, k141_2015_30, k141_2015_32, k141_1997_23, k141_2906_2, k141_1997_22, k141_1997_24, k141_415_63, k141_415_64, k141_415_65, k141_1835_85, k141_2053_2, k141_3640_7, k141_3640_8, k141_3640_9, k141_1346_240, k141_3367_68, k141_1850_26, k141_1850_27, k141_232_67, k141_232_70, k141_1850_25, k141_232_68, k141_232_69, k141_1262_4, k141_1262_5, k141_1262_6, k141_1262_7, k141_1262_8, k141_1262_9, k141_896_24, k141_1323_6, k141_523_34, k141_523_35, k141_523_36, k141_3201_74, k141_2949_2, k141_2949_3, k141_2949_4, k141_1346_163, k141_151_34, k141_3169_150, k141_3169_51, k141_152_28, k141_152_29, k141_152_30, k141_152_31, k141_152_32, k141_152_35, k141_152_36, k141_152_38, k141_152_39, k141_152_33, k141_152_34, k141_152_37, k141_152_40, k141_1997_100, k141_1304_8, k141_1091_27, k141_232_38, k141_896_45, k141_2015_17, k141_2015_18, k141_2082_43, k141_415_53, k141_415_55, k141_415_56, k141_2082_44, k141_2082_45, k141_2082_46, k141_415_54, k141_1835_29, k141_1835_30, k141_3367_104, k141_896_9, k141_232_37, k141_1346_159, k141_1315_143, k141_1315_144, k141_1315_145, k141_1315_146, k141_2015_34, k141_2198_52, k141_3169_157, k141_3169_158, k141_1107_9, k141_1304_21, k141_1315_50, k141_299_6, k141_432_11, k141_775_3, k141_1330_54, k141_2916_52, k141_2916_53

Subsystem: Oxidative Phosphorylation